vl2_transposed_filled_constrained (YahyaFarooqi/AntiGEM): Tyrosine, Tryptophan, and Phenylalanine Metabolism
Organism: Bacillus subtilis subsp. subtilis str. 168
12 reactions and 13 genes.
The model file names no subsystems; reactions are grouped by the subsystem or pathway that their identifiers have in BiGG, VMH, KEGG or MetaCyc, so a group may be only a fragment of its pathway.

reaction | equation | compartment | EC | gene rule | PMID
DDPA: 3-deoxy-D-arabino-heptulosonate 7-phosphate synthetase | D-Erythrose 4-phosphate + H2O + Phosphoenolpyruvate → 2-Dehydro-3-deoxy-D-arabino-heptonate 7-phosphate + Phosphate | cytosol | 2.5.1.54 | aroX | -
DHQS: 3-dehydroquinate synthase | 2-Dehydro-3-deoxy-D-arabino-heptonate 7-phosphate → 3-Dehydroquinate + Phosphate | cytosol | 4.2.3.4 | aroB | -
DHQTi: 3-dehydroquinate dehydratase, irreversible | 3-Dehydroquinate ⇌ 3-Dehydroshikimate + H2O | cytosol | 4.2.1.10 | aroC | -
SHK3Dr: Shikimate dehydrogenase | 3-Dehydroshikimate + H+ + NADPH ⇌ NADP+ + Shikimate | cytosol | 1.1.1.25, 1.1.1.282 | aroE | -
SHKK: Shikimate kinase | ATP + Shikimate → ADP + H+ + Shikimate 5-phosphate | cytosol | 2.7.1.71 | aroK | -
PSCVT: 3-phosphoshikimate 1-carboxyvinyltransferase | Phosphoenolpyruvate + Shikimate 5-phosphate ⇌ 5-O-(1-Carboxyvinyl)-3-phosphoshikimate + Phosphate | cytosol | 2.5.1.19 | aroA | -
CHORS: Chorismate synthase | 5-O-(1-Carboxyvinyl)-3-phosphoshikimate → Chorismate + Phosphate | cytosol | 4.2.3.5 | aroF | -
CHORM: Chorismate mutase | Chorismate → Prephenate | cytosol | 5.4.99.5 | aroH or thrR or aroX | -
PPND: Prephenate dehydrogenase | NAD+ + Prephenate → 3-(4-Hydroxyphenyl)pyruvate + CO2 + NADH | cytosol | 1.3.1.12 | tyrA | -
TYRTA: Tyrosine transaminase | 2-Oxoglutarate + L-Tyrosine ⇌ 3-(4-Hydroxyphenyl)pyruvate + L-Glutamate | cytosol | 2.6.1.57, 2.6.1.5, 2.6.1.9, 2.6.1.1 | hisC or hisH | -
PHETA1: Phenylalanine transaminase | 2-Oxoglutarate + L-Phenylalanine ⇌ L-Glutamate + Phenylpyruvate | cytosol | 2.6.1.57, 2.6.1.5, 2.6.1.9, 2.6.1.1 | hisC or hisH | -
PPNDH: Prephenate dehydratase | H+ + Prephenate → CO2 + H2O + Phenylpyruvate | cytosol | 4.2.1.91, 4.2.1.51 | pheA | -

Genes: aroX, aroH, thrR, aroF, aroC, aroB, hisC, hisH, tyrA, pheA, aroE, aroK, aroA